filtered-Reactions.tbl (DriesClose/Validation-PaRMMoSaHN): homocysteine and cysteine interconversion
Organism: an organism or community that the file does not name
15 reactions and 7 genes.

- H2O + L-Cystine <-> Pyruvate + NH3 + Thiocysteine in the cytosol. L-Cystine L-Cysteine-lyase (deaminating) (EC 4.4.1.1, 4.2.1.15), encoded by HFBJIN_01355 or HFBJIN_01360 or HFBJIN_03410. KEGG R02408; MetaNetX MNXR96943.
- H2O + Selenomethionine <-> NH3 + 2-Oxobutyrate + Methaneselenol in the cytosol. Selenomethionine methanethiol-lyase (deaminating) (EC 4.4.1.11), encoded by HFBJIN_01355 or HFBJIN_01360 or HFBJIN_03310 or HFBJIN_03375 or HFBJIN_03410 or HFBJIN_04290 or HFBJIN_18215. KEGG R04770; MetaNetX MNXR109104.
- H2O + Selenocystathionine <-> NH3 + 2-Oxobutyrate + Selenocysteine in the cytosol. Selenocystathionine Lysteine-lyase (deaminating) (EC 4.4.1.1, 4.2.1.15), encoded by HFBJIN_01355 or HFBJIN_01360 or HFBJIN_03410. KEGG R04930; MetaNetX MNXR104315.
- Selenocysteine + O-Acetylhomoserine <-> H+ + Acetate + Selenocystathionine in the cytosol. O-Acetylhomoserine succinate-lyase (adding cysteine) (EC 2.5.1.48), encoded by HFBJIN_01360 or HFBJIN_03410.
- O-Acetyl-L-homoserine + L-Cysteine <-> H+ + Acetate + Cystathionine in the cytosol. O-Acetyl-L-homoserine succinate-lyase (adding cysteine) (EC 2.5.1.48), encoded by HFBJIN_01360 or HFBJIN_03410.
- H2O + Cystathionine -> NH3 + 2-Oxobutyrate + L-Cysteine in the cytosol. L-cystathionine cysteine-lyase (deaminating; 2-oxobutanoate-forming) (EC 4.4.1.1, 4.2.1.15), encoded by HFBJIN_01355 or HFBJIN_01360 or HFBJIN_03410.
- H2O + L-Cysteine -> H+ + Pyruvate + NH3 + H2S in the cytosol. L-Cysteine hydrogen-sulfide-lyase (deaminating; pyruvate-forming) (EC 4.4.1.1, 4.2.1.15), encoded by HFBJIN_01355 or HFBJIN_01360 or HFBJIN_03410. KEGG R00782; MetaNetX MNXR96994.
- H2S + O-Succinyl-L-homoserine <-> Succinate + Homocysteine in the cytosol. O4-succinyl-L-homoserine:hydrogen sulfide S-(3-amino-3-carboxypropyl)transferase (EC 2.5.1.48), encoded by HFBJIN_01360 or HFBJIN_03410. KEGG R01288; MetaNetX MNXR104382.
- H+ + Succinate + Cystathionine <-> L-Cysteine + O-Succinyl-L-homoserine in the cytosol. O-Succinyl-L-homoserine succinate-lyase (adding cysteine) (EC 2.5.1.48), encoded by HFBJIN_01360 or HFBJIN_03410. KEGG R02508; MetaNetX MNXR107552.
- L-Cysteine + O-Succinyl-L-homoserine <-> H+ + Succinate + (2R)-2-azaniumyl-4-{[(2R)-2-azaniumyl-2-carboxylatoethyl]sulfanyl}butanoate in the cytosol. O-Succinyl-L-homoserine succinate-lyase (adding cysteine) (EC 2.5.1.48), encoded by HFBJIN_01360 or HFBJIN_03410.
- Selenocysteine + O-Succinylhomoserine <-> H+ + Succinate + Selenocystathionine in the cytosol. O4-succinyl-L-homoserine:L-selenocysteine Se-(3-amino-3-carboxypropyl)transferase (EC 2.5.1.48), encoded by HFBJIN_01360 or HFBJIN_03410.
- Selenocysteine + O-Phosphorylhomoserine <-> Phosphate + H+ + Selenocystathionine in the cytosol. O-phosphorylhomoserine:selenocysteine Se-(3-amino-3-carboxypropyl)transferase (EC 2.5.1.48), encoded by HFBJIN_01360 or HFBJIN_03410. KEGG R04944; MetaNetX MNXR109239.
- MTTL + O-Succinyl-L-homoserine -> H+ + L-Methionine + Succinate in the cytosol. O-succinylhomoserine lyase (methanethiol) (EC 2.5.1.48), encoded by HFBJIN_01360 or HFBJIN_03410.
- O-Phospho-L-homoserine + Selenocysteine -> Phosphate + Selenocystathionine in the cytosol. O-phosphorylhomoserine:selenocysteine Se-(3-amino-3-carboxypropyl)transferase (EC 2.5.1.48), encoded by HFBJIN_01360 or HFBJIN_03410.
- H2O + 2-Aminobut-2-enoate -> NH3 + 2-Oxobutyrate in the cytosol. 2-Aminobut-2-enoate aminohydrolase (spontaneous) (EC 4.4.1.2), encoded by HFBJIN_01355 or HFBJIN_01360 or HFBJIN_03310 or HFBJIN_03375 or HFBJIN_03410 or HFBJIN_04290 or HFBJIN_18215. KEGG R08637; MetaNetX MNXR112157.

Genes: HFBJIN_01355, HFBJIN_01360, HFBJIN_03410, HFBJIN_03310, HFBJIN_03375, HFBJIN_04290, HFBJIN_18215